AGORA2 Salmonella enterica subsp enterica serovar Enteritidis str CDC 2010K 1455: Reactions with no subsystem
Organism: Salmonella enterica subsp enterica serovar Enteritidis str CDC 2010K 1455
31 reactions and 16 genes.

- ADP [cytosol] + 4 proton [periplasm] + hydrogenphosphate [cytosol] -> ATP [cytosol] + Water [cytosol] + 3 proton [cytosol]. ATP synthase (four protons for one ATP), periplasmatic, no gene assigned.
- 2 proton [cytosol] + 0.5 O2 [cytosol] + Ubiquinol-8 [cytosol] -> Water [cytosol] + 2 proton [periplasm] + Ubiquinone-8 [cytosol]. cytochrome oxidase bd (ubiquinol-8: 2 protons), periplasmatic, no gene assigned.
- Formate [cytosol] + 3 proton [cytosol] + Ubiquinone-8 [cytosol] -> Carbon dioxide [cytosol] + 2 proton [periplasm] + Ubiquinol-8 [cytosol]. formate dehydrogenase (quinone-8: 2 protons), periplasmatic, no gene assigned.
- Reduced ferredoxin + Nicotinamide adenine dinucleotide phosphate -> Oxidized ferredoxin + proton + Nicotinamide adenine dinucleotide phosphate - reduced in the cytosol. frdo (EC 1.18.1.2), encoded by SEEE1455_RS43105.
- Hydrogen [cytosol] + 2 proton [cytosol] + Ubiquinone-8 [cytosol] -> 2 proton [periplasm] + Ubiquinol-8 [cytosol]. hydrogenase (ubiquinone-8: 2 protons), periplasmatic, no gene assigned.
- proton + Nicotinamide adenine dinucleotide - reduced + Ubiquinone-8 -> Nicotinamide adenine dinucleotide + Ubiquinol-8 in the cytosol. NADH dehydrogenase (ubiquinone-8 ) (EC 1.6.5.3), encoded by SEEE1455_RS42290.
- 4.5 proton [cytosol] + Nicotinamide adenine dinucleotide - reduced [cytosol] + Ubiquinone-8 [cytosol] -> 3.5 proton [periplasm] + Nicotinamide adenine dinucleotide [cytosol] + Ubiquinol-8 [cytosol]. NADH dehydrogenase (ubiquinone-8 & 3.5 protons), periplasmatic, no gene assigned.
- 2 proton [cytosol] + Nitrate [cytosol] + Ubiquinol-8 [cytosol] -> Water [cytosol] + 2 proton [periplasm] + Nitrite [cytosol] + Ubiquinone-8 [cytosol]. Nitrate reductase (Ubiquinol-8), periplasmatic, no gene assigned.
- 5 proton + 3 Nicotinamide adenine dinucleotide - reduced + Nitrite -> 2 Water + 3 Nicotinamide adenine dinucleotide + Ammonium in the cytosol. nitrite Reductase (NADH) (EC 1.7.1.15), encoded by 886724.3.1312_51.peg.
- 5 proton + 3 Nicotinamide adenine dinucleotide phosphate - reduced + Nitrite -> 2 Water + 3 Nicotinamide adenine dinucleotide phosphate + Ammonium in the cytosol. Nitrite reductase (NADP) (EC 1.7.1.4), encoded by 886724.3.1312_51.peg.
- 6 Ferricytochrome c + 2 Water + Ammonium <-> 6 Ferrocytochrome C + 8 proton + Nitrite in the cytosol. Cytochrome c nitrite reductase (EC 1.7.2.2), encoded by SEEE1455_RS31165.
- Nitrate [periplasm] + Ubiquinol-8 [cytosol] -> Water [periplasm] + Nitrite [periplasm] + Ubiquinone-8 [cytosol]. Respiratory nitrate reductase, periplasmic (Ubiquinol), periplasmatic, no gene assigned.
- 2 proton [periplasm] + 3 Menaquinol 8 [cytosol] + Nitrite [periplasm] -> 2 Water [periplasm] + 3 Menaquinone 8 [cytosol] + Ammonium [periplasm]. Ammonia-forming cytochrome c nitrite reductase, periplasmic (Menaquinol), periplasmatic, no gene assigned.
- Hydrogen [cytosol] + 2 proton [cytosol] + Menaquinone 8 [cytosol] -> 2 proton [periplasm] + Menaquinol 8 [cytosol]. Hydrogenase (menaquinone8: 2 protons), periplasmatic, no gene assigned.
- 4 proton [cytosol] + Menaquinol 8 [cytosol] + 0.5 O2 [cytosol] -> Water [cytosol] + 4 proton [periplasm] + Menaquinone 8 [cytosol]. Cytochrome oxidase, proton pump (Menaquinol), periplasmatic, no gene assigned.
- proton + Menaquinone 8 + Nicotinamide adenine dinucleotide - reduced -> Menaquinol 8 + Nicotinamide adenine dinucleotide in the cytosol. NADH dehydrogenase (menaquinone-8 & 0 protons) (EC 1.6.5.3), encoded by SEEE1455_RS42290.
- 2 proton [cytosol] + Menaquinol 8 [cytosol] + 0.5 O2 [cytosol] -> Water [cytosol] + 2 proton [periplasm] + Menaquinone 8 [cytosol]. cytochrome oxidase bd (menaquinol-8: 2 protons), periplasmatic, no gene assigned.
- 0.0030965 10-Formyltetrahydrofolate + 0.0030965 2-Demethylmenaquinone 8 + 0.0030965 5-Methyltetrahydrofolate + 0.0030965 acyl carrier protein + 0.025011 Peptidoglycan polymer (n subunits) + 0.0030965 Adenosylcobalamin + 0.42793 L-alanine + 0.0030965 S-Adenosyl-L-methionine + 0.2467 L-arginine + 0.20083 L-asparagine + 0.20083 L-aspartate + 40.1102 ATP + 0.0030965 calcium(2+) + 0.0030965 Chloride + 0.010648 cardiolipin (tetraoctadecanoyl, n-C18:0) + 0.010648 cardiolipin (14-methyl-hexadecanoyl, anteiso-C17) + 0.010648 cardiolipin (15-methyl-hexadecanoyl, iso-C17) + 0.0030965 Coenzyme A + 0.0030965 Co2+ + 0.025011 core oligosaccharide lipid A + 0.084104 CTP + 0.0030965 Cu2+ + 0.076147 L-cysteine + 0.015348 dATP + 0.016693 dCTP + 0.016693 dGTP + DNA replication + 0.02504 dTDP-L-rhamnose + 0.015348 dTTP + 0.0030965 Flavin adenine dinucleotide oxidized + 0.0030965 Fe2+ + 0.0030965 Fe3+ + 0.21909 L-glutamine + 0.21909 L-glutamate + 0.50987 Glycine + 0.0030965 Reduced glutathione + 0.13541 GTP + 35.5403 Water + 0.079264 L-histidine + 0.2418 L-isoleucine + 0.0030965 potassium + 0.02504 KDO(2)-lipid IV(A) with laurate + 0.37539 L-leucine + 0.28544 L-lysine + 0.1278 L-methionine + 0.0030965 magnesium + 0.0030965 Mn2+ + 0.0030965 Menaquinone 8 + 0.0030965 Nicotinamide adenine dinucleotide + 0.0030965 Nicotinamide adenine dinucleotide phosphate + 0.010648 phosphatidylethanolamine (dioctadecanoyl, n-C18:0) + 0.010648 Phosphatidylethanolamine (14-methyl-hexadecanoyl, anteiso-C17) + 0.010648 Phosphatidylethanolamine (15-methyl-hexadecanoyl, iso-C17) + 0.010648 Phosphatidylglycerol (dioctadecanoyl, n-C18:0) + 0.010648 Phosphatidylglycerol (14-methyl-hexadecanoyl, anteiso-C17) + 0.010648 Phosphatidylglycerol (15-methyl-hexadecanoyl, iso-C17) + 0.15452 L-phenylalanine + 0.0030965 Protoheme + 0.18435 L-proline + Protein biosynthesis + 0.0030965 Putrescine + 0.0030965 Pyridoxal 5-phosphate + 0.0030965 Ubiquinone-8 + 0.0030965 Riboflavin + RNA transcription + 0.17946 L-serine + 0.0030965 Siroheme + 0.0030965 sulfate + 0.0030965 Spermidine + 0.0030965 5,6,7,8-Tetrahydrofolate + 0.0030965 Thiamine diphosphate + 0.21107 L-threonine + 0.047202 L-tryptophan + 0.12068 L-tyrosine + 0.025011 Undecaprenyl diphosphate + 0.090832 UTP + 0.35223 L-valine + 0.0030965 Zinc -> 0.025011 Peptidoglycan polymer (n-1 subunits) + 40 ADP + 0.0030965 apoprotein + Produced biomass + 0.0030965 Cobinamide + 0.0030965 5,6-Dimethylbenzimidazole + 40 proton + 39.9969 hydrogenphosphate + 0.4846 Diphosphate in the cytosol. bio1, no gene assigned.
- Dimethyl sulfoxide + Menaquinol 8 -> Dimethyl sulfide + Water + Menaquinone 8 in the cytosol. Dimethyl sulfoxide reductase (Menaquinol 8) (EC 1.8.5.3), encoded by (SEEE1455_RS40445 or SEEE1455_RS24715) and (SEEE1455_RS31015 or SEEE1455_RS24720) and (SEEE1455_RS40435 or SEEE1455_RS24725 or SEEE1455_RS31010).
- Dimethyl sulfoxide [periplasm] + Menaquinol 8 [cytosol] -> Dimethyl sulfide [periplasm] + Water [periplasm] + Menaquinone 8 [cytosol]. Dimethyl sulfoxide reductase (Menaquinol), periplasmatic, no gene assigned.
- 2 proton [cytosol] + Menaquinol 8 [cytosol] + Nitrate [cytosol] -> Water [cytosol] + 2 proton [periplasm] + Menaquinone 8 [cytosol] + Nitrite [cytosol]. Nitrate reductase (Menaquinol-8), periplasmatic, no gene assigned.
- Menaquinol 8 [cytosol] + Nitrate [periplasm] -> Water [periplasm] + Menaquinone 8 [cytosol] + Nitrite [periplasm]. Respiratory nitrate reductase, periplasmic (Menaquinol), periplasmatic, no gene assigned.
- 2 proton [periplasm] + Nitrite [periplasm] + 3 Ubiquinol-8 [cytosol] -> 2 Water [periplasm] + Ammonium [periplasm] + 3 Ubiquinone-8 [cytosol]. Ammonia-forming cytochrome c nitrite reductase, periplasmic (Ubiquinol), periplasmatic, no gene assigned.
- proton + Menaquinol 8 + Trimethylamine N-oxide -> Water + Menaquinone 8 + trimethylamine in the cytosol. Trimethylamine N-oxide reductase (menaquinol 8) (EC 1.6.6.9), encoded by (SEEE1455_RS24715 or SEEE1455_RS40445) and (SEEE1455_RS31010 or SEEE1455_RS24725 or SEEE1455_RS40435) and (SEEE1455_RS31015 or SEEE1455_RS24720).
- proton [periplasm] + Menaquinol 8 [cytosol] + Trimethylamine N-oxide [periplasm] -> Water [periplasm] + Menaquinone 8 [cytosol] + trimethylamine [periplasm]. Trimethylamine N-oxide reductase menaquinol 8 (extracellular) irreversible, periplasmatic, no gene assigned.
- 2-Demethylmenaquinol 8 [cytosol] + proton [periplasm] + Trimethylamine N-oxide [periplasm] <-> 2-Demethylmenaquinone 8 [cytosol] + Water [periplasm] + trimethylamine [periplasm]. Trimethylamine N-oxide reductase demethylmenaquinol 8 (extracellular), periplasmatic, no gene assigned.
- 2-Demethylmenaquinone 8 + Hydrogen -> 2-Demethylmenaquinol 8 in the cytosol. Hydrogenase (Demethylmenaquinone-8: 2 protons) (EC 1.12.99.6), encoded by (SEEE1455_RS33590 or SEEE1455_RS27770) and (SEEE1455_RS33595 or SEEE1455_RS34930 or SEEE1455_RS27775).
- 2-Demethylmenaquinol 8 + Dimethyl sulfoxide -> 2-Demethylmenaquinone 8 + Dimethyl sulfide + Water in the cytosol. Dimethyl sulfoxide reductase (Demethylmenaquinol 8) (EC 1.8.5.3), encoded by (SEEE1455_RS40445 or SEEE1455_RS24715) and (SEEE1455_RS31015 or SEEE1455_RS24720) and (SEEE1455_RS31010 or SEEE1455_RS40435 or SEEE1455_RS24725).
- 2-Demethylmenaquinone 8 + proton + Nicotinamide adenine dinucleotide - reduced -> 2-Demethylmenaquinol 8 + Nicotinamide adenine dinucleotide in the cytosol. NADH dehydrogenase (demethylmenaquinone-8 & 0 protons) (EC 1.6.5.3), encoded by SEEE1455_RS42290.
- 2-Demethylmenaquinol 8 [cytosol] + Dimethyl sulfoxide [periplasm] -> 2-Demethylmenaquinone 8 [cytosol] + Dimethyl sulfide [periplasm] + Water [periplasm]. Dimethyl sulfoxide reductase (2-demethylmenaquinone), periplasmatic, no gene assigned.
- 2-Demethylmenaquinol 8 + proton + Trimethylamine N-oxide -> 2-Demethylmenaquinone 8 + Water + trimethylamine in the cytosol. Trimethylamine N-oxide reductase (demethylmenaquinol 8) (EC 1.6.6.9), encoded by (SEEE1455_RS24715 or SEEE1455_RS40445) and (SEEE1455_RS31015 or SEEE1455_RS24720) and (SEEE1455_RS40435 or SEEE1455_RS24725 or SEEE1455_RS31010).

Genes: SEEE1455_RS40445, SEEE1455_RS24715, SEEE1455_RS31015, SEEE1455_RS24720, SEEE1455_RS40435, SEEE1455_RS24725, SEEE1455_RS31010, SEEE1455_RS43105, SEEE1455_RS33590, SEEE1455_RS27770, SEEE1455_RS33595, SEEE1455_RS34930, SEEE1455_RS27775, SEEE1455_RS42290, 886724.3.1312_51.peg, SEEE1455_RS31165